One subsystem of Pichia pastoris GEM model (genmnz/ashry), a genome-scale metabolic model of Komagataella pastoris: 19 reactions.

1. formimidoyltransferase cyclodeaminase, EC 4.3.1.4
   2 H+ + 5-Formiminotetrahydrofolate <-> Ammonium + 5,10-Methenyltetrahydrofolate  (cytosol)
   KEGG R02302

2. allantoinase, reversible reaction, EC 3.5.2.5
   H2O + Allantoin <-> H+ + Allantoate  (cytosol)
   KEGG R02425

3. Allantoate amidinohydrolase, reversible, EC 3.5.3.4
   H2O + Allantoate <-> (-)-Ureidoglycolate + Urea  (cytosol)
   KEGG R02422

4. Ureidoglycolate hydrolase, EC 3.5.3.19
   H2O + 2 H+ + (-)-Ureidoglycolate <-> CO2 + 2 Ammonium + Glyoxylate  (cytosol)
   KEGG R00469

5. ATP phosphoribosyltransferase, EC 2.4.2.17
   ATP + 5-Phospho-alpha-D-ribose 1-diphosphate -> Diphosphate + 1-(5-Phosphoribosyl)-ATP  (cytosol)
   KEGG R01071

6. phosphoribosyl-ATP pyrophosphatase, EC 3.6.1.31
   H2O + 1-(5-Phosphoribosyl)-ATP -> Diphosphate + H+ + 1-(5-Phosphoribosyl)-AMP  (cytosol)
   KEGG R04035

7. phosphoribosyl-AMP cyclohydrolase, EC 3.5.4.19
   H2O + 1-(5-Phosphoribosyl)-AMP -> 1-(5-Phosphoribosyl)-5-[(5-phosphoribosylamino)methylideneamino]imidazole-4-carboxamide  (cytosol)
   KEGG R04037

8. 1-(5-phosphoribosyl)-5-[(5-phosphoribosylamino)methylideneamino)imidazole-4-carboxamide isomerase (irreversible), EC 5.3.1.16
   1-(5-Phosphoribosyl)-5-[(5-phosphoribosylamino)methylideneamino]imidazole-4-carboxamide -> 5-[(5-phospho-1-deoxyribulos-1-ylamino)methylideneamino]-1-(5-phosphoribosyl)imidazole-4-carboxamide  (cytosol)
   KEGG R04640

9. Imidazole-glycerol-3-phosphate synthase, EC 2.4.2.-
   L-Glutamine + 5-[(5-phospho-1-deoxyribulos-1-ylamino)methylideneamino]-1-(5-phosphoribosyl)imidazole-4-carboxamide -> H+ + L-Glutamate + D-erythro-1-(Imidazol-4-yl)glycerol 3-phosphate + 5-Amino-1-(5-Phospho-D-ribosyl)imidazole-4-carboxamide  (cytosol)
   KEGG R04558

10. imidazoleglycerol-phosphate dehydratase, EC 4.2.1.19
   D-erythro-1-(Imidazol-4-yl)glycerol 3-phosphate -> H2O + 3-(Imidazol-4-yl)-2-oxopropyl phosphate  (cytosol)
   KEGG R03457

11. histidinol-phosphate transaminase, EC 2.6.1.9
   L-Glutamate + 3-(Imidazol-4-yl)-2-oxopropyl phosphate -> 2-Oxoglutarate + L-Histidinol phosphate  (cytosol)
   KEGG R03243

12. histidinol-phosphatase, EC 3.1.3.15
   H2O + L-Histidinol phosphate -> Phosphate + L-Histidinol  (cytosol)
   KEGG R03013

13. histidinol dehydrogenase (step 1), EC 1.1.1.23
   NAD+ + L-Histidinol -> H+ + NADH + L-Histidinal  (cytosol)
   KEGG R03012

14. histidinol dehydrogenase (step 2), EC 1.1.1.23
   H2O + NAD+ + L-Histidinal -> 2 H+ + NADH + L-Histidine  (cytosol)
   KEGG R01163

15. hnRNP arginine N-methyltransferase, EC 2.1.1.-
   S-Adenosyl-L-methionine + L-Histidine -> H+ + S-Adenosyl-L-homocysteine + N(pai)-Methyl-L-histidine  (cytosol)
   KEGG R01159

16. histidase, EC 4.3.1.3
   L-Histidine -> Ammonium + Urocanate  (cytosol)
   KEGG R01168

17. urocanase, EC 4.2.1.49
   H2O + Urocanate -> 4-Imidazolone-5-propanoate  (cytosol)
   KEGG R02914

18. imidazolonepropionase, EC 3.5.2.7
   H2O + 4-Imidazolone-5-propanoate -> N-Formimino-L-glutamate  (cytosol)
   KEGG R02288

19. Glutamate formimidoyltransferase, EC 2.1.2.5
   L-Glutamate + 5-Formiminotetrahydrofolate <-> Tetrahydrofolate + N-Formimino-L-glutamate  (cytosol)
   KEGG R02287

Subsystem: Histidine Metabolism